Lactobacillus mucosae LM1 (Tjmoutinho/Lactobacillus): Taurine and hypotaurine metabolism
Organism: Limosilactobacillus mucosae LM1
3 reactions and 3 genes.
The model file names no subsystems; reactions are grouped by the subsystem or pathway that their identifiers have in BiGG, VMH, KEGG or MetaCyc, so a group may be only a fragment of its pathway.

1. ATP:acetate phosphotransferase, EC 2.7.2.1, 2.7.2.15
   ATP + Acetate <=> ADP + Acetylphosphate  (cytosol)
   Genes: 1130798_._3_._peg_._1069

2. acetyl-CoA:phosphate acetyltransferase, EC 2.3.1.8
   Phosphate + Acetyl-CoA <=> CoA + Acetylphosphate  (cytosol)
   Genes: 1130798_._3_._peg_._1250

3. L-arginine:taurine amidinotransferase, EC 2.1.4.1
   L-Arginine + Taurine <=> Ornithine + Taurocyamine  (cytosol)
   Genes: 1130798_._3_._peg_._1128